Pyrimidine metabolism in an organism or community that the file does not name
Subsystem of yeast (arianccbasile/FBA_OLISSIPO_Winter_School), a genome-scale metabolic model of an organism or community that the file does not name. It holds 3 reactions and 3 genes.
The model file names no subsystems; reactions are grouped by the subsystem or pathway that their identifiers have in BiGG, VMH, KEGG or MetaCyc, so a group may be only a fragment of its pathway.

- DCMP + H+ + H2O <-> DUMP + Ammonium in the cytosol. DCMP deaminase (EC 3.5.4.12), encoded by sp_P06773_DCTD_YEAST.
- Cytidine + ITP -> CMP + H+ + IDP in the cytosol. ITP:cytidine 5'-phosphotransferase (EC 2.7.1.48), encoded by G_sp_P43591_YFH7_YEAST or sp_Q12084_DAS2_YEAST.
- ITP + Uridine -> H+ + IDP + UMP in the cytosol. Uridine kinase (ITP:Uridine) (EC 2.7.1.48), encoded by G_sp_P43591_YFH7_YEAST or sp_Q12084_DAS2_YEAST.